Generic genome-scale metabolic model of Homo sapiens (QuantitativeBiology/ai-hackathon-humangem): Formation and hydrolysis of cholesterol esters (part 2 of 2)
Organism: Homo sapiens
179 reactions and 4 genes.

84. Acyl-CoA:cholesterol O-acyltransferase, EC 2.3.1.26
   cholesterol + cis-vaccenoyl-CoA → cholesterol-ester-cis-vac + CoA  (endoplasmic reticulum)
   Genes: SOAT1 or SOAT2
   Rhea 17729; KEGG R01461

85. Steryl-ester acylhydrolase, EC 3.1.1.13
   cholesterol-ester-cis-vac + H2O → cholesterol + cis-vaccenic acid + H+  (endoplasmic reticulum)
   Genes: LIPA or CEL
   Rhea 10100; KEGG R02115

86. Acyl-CoA:cholesterol O-acyltransferase, EC 2.3.1.26
   cholesterol + oleoyl-CoA → cholesterol-ester-ol + CoA  (endoplasmic reticulum)
   Genes: SOAT1 or SOAT2
   Evidence: PMID 2760547, 7822296, 9242919
   Rhea 41436, 17729; KEGG R01461; MetaNetX MNXR189068

87. Steryl-ester acylhydrolase, EC 3.1.1.13
   cholesterol-ester-ol + H2O → cholesterol + H+ + oleate  (endoplasmic reticulum)
   Genes: LIPA or CEL
   Evidence: PMID 11230747, 8112342
   Rhea 33875, 10100; KEGG R02115; MetaNetX MNXR105447

88. Acyl-CoA:cholesterol O-acyltransferase, EC 2.3.1.26
   (9E)-octadecenoyl-CoA + cholesterol → cholesterol-ester-9-octa + CoA  (endoplasmic reticulum)
   Genes: SOAT1 or SOAT2
   Rhea 17729; KEGG R01461

89. Steryl-ester acylhydrolase, EC 3.1.1.13
   cholesterol-ester-9-octa + H2O → cholesterol + elaidate + H+  (endoplasmic reticulum)
   Genes: LIPA or CEL
   Rhea 10100; KEGG R02115

90. Acyl-CoA:cholesterol O-acyltransferase, EC 2.3.1.26
   (7Z)-octadecenoyl-CoA + cholesterol → cholesterol-ester-7-octade + CoA  (endoplasmic reticulum)
   Genes: SOAT1 or SOAT2
   Rhea 17729; KEGG R01461

91. Steryl-ester acylhydrolase, EC 3.1.1.13
   cholesterol-ester-7-octade + H2O → (7Z)-octadecenoic acid + cholesterol + H+  (endoplasmic reticulum)
   Genes: LIPA or CEL
   Rhea 10100; KEGG R02115

92. Acyl-CoA:cholesterol O-acyltransferase, EC 2.3.1.26
   (6Z,9Z)-octadecadienoyl-CoA + cholesterol → cholesterol-ester-6,9-octa + CoA  (endoplasmic reticulum)
   Genes: SOAT1 or SOAT2
   Rhea 17729; KEGG R01461

93. Steryl-ester acylhydrolase, EC 3.1.1.13
   cholesterol-ester-6,9-octa + H2O → (6Z,9Z)-octadecadienoic acid + cholesterol + H+  (endoplasmic reticulum)
   Genes: LIPA or CEL
   Rhea 10100; KEGG R02115

94. Acyl-CoA:cholesterol O-acyltransferase, EC 2.3.1.26
   cholesterol + nonadecanoyl-CoA → cholesterol-ester-nanode + CoA  (endoplasmic reticulum)
   Genes: SOAT1 or SOAT2
   Rhea 17729; KEGG R01461

95. Steryl-ester acylhydrolase, EC 3.1.1.13
   cholesterol-ester-nanode + H2O → cholesterol + H+ + nonadecylic acid  (endoplasmic reticulum)
   Genes: LIPA or CEL
   Rhea 10100; KEGG R02115

96. Acyl-CoA:cholesterol O-acyltransferase, EC 2.3.1.26
   cholesterol + eicosanoyl-CoA → cholesterol-ester-eico + CoA  (endoplasmic reticulum)
   Genes: SOAT1 or SOAT2
   Rhea 17729; KEGG R01461; MetaNetX MNXR158735

97. Steryl-ester acylhydrolase, EC 3.1.1.13
   cholesterol-ester-eico + H2O → cholesterol + eicosanoate + H+  (endoplasmic reticulum)
   Genes: LIPA or CEL
   Rhea 10100; KEGG R02115; MetaNetX MNXR158782

98. Acyl-CoA:cholesterol O-acyltransferase, EC 2.3.1.26
   (13Z)-eicosenoyl-CoA + cholesterol → cholesterol-ester-13-eicose + CoA  (endoplasmic reticulum)
   Genes: SOAT1 or SOAT2
   Rhea 17729; KEGG R01461

99. Steryl-ester acylhydrolase, EC 3.1.1.13
   cholesterol-ester-13-eicose + H2O → (13Z)-eicosenoic acid + cholesterol + H+  (endoplasmic reticulum)
   Genes: LIPA or CEL
   Rhea 10100; KEGG R02115

100. Acyl-CoA:cholesterol O-acyltransferase, EC 2.3.1.26
   (11Z)-eicosenoyl-CoA + cholesterol → cholesterol-ester-11-eico + CoA  (endoplasmic reticulum)
   Genes: SOAT1 or SOAT2
   Rhea 17729; KEGG R01461

101. Steryl-ester acylhydrolase, EC 3.1.1.13
   cholesterol-ester-11-eico + H2O → cholesterol + cis-gondoic acid + H+  (endoplasmic reticulum)
   Genes: LIPA or CEL
   Rhea 10100; KEGG R02115

102. Acyl-CoA:cholesterol O-acyltransferase, EC 2.3.1.26
   9-eicosenoyl-CoA + cholesterol → cholesterol-ester-9-eicose + CoA  (endoplasmic reticulum)
   Genes: SOAT1 or SOAT2
   Rhea 17729; KEGG R01461

103. Steryl-ester acylhydrolase, EC 3.1.1.13
   cholesterol-ester-9-eicose + H2O → 9-eicosenoic acid + cholesterol + H+  (endoplasmic reticulum)
   Genes: LIPA or CEL
   Rhea 10100; KEGG R02115

104. Acyl-CoA:cholesterol O-acyltransferase, EC 2.3.1.26
   (8Z,11Z)-eicosadienoyl-CoA + cholesterol → cholesterol-ester-8,11-eico + CoA  (endoplasmic reticulum)
   Genes: SOAT1 or SOAT2
   Rhea 17729; KEGG R01461

105. Steryl-ester acylhydrolase, EC 3.1.1.13
   cholesterol-ester-8,11-eico + H2O → 8,11-eicosadienoic acid + cholesterol + H+  (endoplasmic reticulum)
   Genes: LIPA or CEL
   Rhea 10100; KEGG R02115

106. Acyl-CoA:cholesterol O-acyltransferase, EC 2.3.1.26
   (5Z,8Z,11Z)-eicosatrienoyl-CoA + cholesterol → cholesterol-ester-5,8,11-eico + CoA  (endoplasmic reticulum)
   Genes: SOAT1 or SOAT2
   Rhea 17729; KEGG R01461

107. Steryl-ester acylhydrolase, EC 3.1.1.13
   cholesterol-ester-5,8,11-eico + H2O → cholesterol + H+ + mead acid  (endoplasmic reticulum)
   Genes: LIPA or CEL
   Rhea 10100; KEGG R02115

108. Acyl-CoA:cholesterol O-acyltransferase, EC 2.3.1.26
   cholesterol + heneicosanoyl-CoA → cholesterol-ester-heneico + CoA  (endoplasmic reticulum)
   Genes: SOAT1 or SOAT2
   Rhea 17729; KEGG R01461

109. Steryl-ester acylhydrolase, EC 3.1.1.13
   cholesterol-ester-heneico + H2O → cholesterol + H+ + heneicosanoic acid  (endoplasmic reticulum)
   Genes: LIPA or CEL
   Rhea 10100; KEGG R02115

110. Acyl-CoA:cholesterol O-acyltransferase, EC 2.3.1.26
   cholesterol + docosanoyl-CoA → cholesterol-ester-docosa + CoA  (endoplasmic reticulum)
   Genes: SOAT1 or SOAT2
   Rhea 17729; KEGG R01461; MetaNetX MNXR158742

111. Steryl-ester acylhydrolase, EC 3.1.1.13
   cholesterol-ester-docosa + H2O → behenic acid + cholesterol + H+  (endoplasmic reticulum)
   Genes: LIPA or CEL
   Rhea 10100; KEGG R02115; MetaNetX MNXR158789

112. Acyl-CoA:cholesterol O-acyltransferase, EC 2.3.1.26
   (13Z)-docosenoyl-CoA + cholesterol → cholesterol-ester-13-docose + CoA  (endoplasmic reticulum)
   Genes: SOAT1 or SOAT2
   Rhea 17729; KEGG R01461; MetaNetX MNXR158743

113. Steryl-ester acylhydrolase, EC 3.1.1.13
   cholesterol-ester-13-docose + H2O → cholesterol + cis-erucic acid + H+  (endoplasmic reticulum)
   Genes: LIPA or CEL
   Rhea 10100; KEGG R02115; MetaNetX MNXR158790

114. Acyl-CoA:cholesterol O-acyltransferase, EC 2.3.1.26
   (11Z)-docosenoyl-CoA + cholesterol → cholesterol-ester-11-docose + CoA  (endoplasmic reticulum)
   Genes: SOAT1 or SOAT2
   Rhea 17729; KEGG R01461

115. Steryl-ester acylhydrolase, EC 3.1.1.13
   cholesterol-ester-11-docose + H2O → cholesterol + cis-cetoleic acid + H+  (endoplasmic reticulum)
   Genes: LIPA or CEL
   Rhea 10100; KEGG R02115

116. Acyl-CoA:cholesterol O-acyltransferase, EC 2.3.1.26
   cholesterol + tricosanoyl-CoA → cholesterol-ester-trico + CoA  (endoplasmic reticulum)
   Genes: SOAT1 or SOAT2
   Rhea 17729; KEGG R01461

117. Steryl-ester acylhydrolase, EC 3.1.1.13
   cholesterol-ester-trico + H2O → cholesterol + H+ + tricosanoic acid  (endoplasmic reticulum)
   Genes: LIPA or CEL
   Rhea 10100; KEGG R02115

118. Acyl-CoA:cholesterol O-acyltransferase, EC 2.3.1.26
   cholesterol + tetracosanoyl-CoA → cholesterol-ester-tetraco + CoA  (endoplasmic reticulum)
   Genes: SOAT1 or SOAT2
   Rhea 17729; KEGG R01461

119. Steryl-ester acylhydrolase, EC 3.1.1.13
   cholesterol-ester-tetraco + H2O → cholesterol + H+ + lignocerate  (endoplasmic reticulum)
   Genes: LIPA or CEL
   Rhea 10100; KEGG R02115

120. Acyl-CoA:cholesterol O-acyltransferase, EC 2.3.1.26
   (15Z)-tetracosenoyl-CoA + cholesterol → cholesterol-ester-15-tetra + CoA  (endoplasmic reticulum)
   Genes: SOAT1 or SOAT2
   Rhea 17729; KEGG R01461

121. Steryl-ester acylhydrolase, EC 3.1.1.13
   cholesterol-ester-15-tetra + H2O → cholesterol + H+ + nervonic acid  (endoplasmic reticulum)
   Genes: LIPA or CEL
   Rhea 10100; KEGG R02115

122. Acyl-CoA:cholesterol O-acyltransferase, EC 2.3.1.26
   cholesterol + hexacosanoyl-CoA → cholesterol-ester-hexacosa + CoA  (endoplasmic reticulum)
   Genes: SOAT1 or SOAT2
   Rhea 17729; KEGG R01461

123. Steryl-ester acylhydrolase, EC 3.1.1.13
   cholesterol-ester-hexacosa + H2O → cerotic acid + cholesterol + H+  (endoplasmic reticulum)
   Genes: LIPA or CEL
   Rhea 10100; KEGG R02115

124. Acyl-CoA:cholesterol O-acyltransferase, EC 2.3.1.26
   cholesterol + hexacosenoyl-CoA → cholesterol-ester-hexecose + CoA  (endoplasmic reticulum)
   Genes: SOAT1 or SOAT2
   Rhea 17729; KEGG R01461

125. Steryl-ester acylhydrolase, EC 3.1.1.13
   cholesterol-ester-hexecose + H2O → cholesterol + H+ + ximenic acid  (endoplasmic reticulum)
   Genes: LIPA or CEL
   Rhea 10100; KEGG R02115

126. Acyl-CoA:cholesterol O-acyltransferase, EC 2.3.1.26
   cholesterol + linolenoyl-CoA → cholesterol-ester-linolen + CoA  (endoplasmic reticulum)
   Genes: SOAT1 or SOAT2
   Evidence: PMID 2760547, 7822296, 9242919
   Rhea 17729; KEGG R01461

127. Steryl-ester acylhydrolase, EC 3.1.1.13
   cholesterol-ester-linolen + H2O → cholesterol + H+ + linolenate  (endoplasmic reticulum)
   Genes: LIPA or CEL
   Evidence: PMID 11230747, 8112342
   Rhea 10100; KEGG R02115; MetaNetX MNXR105449

128. Acyl-CoA:cholesterol O-acyltransferase, EC 2.3.1.26
   (6Z,9Z,12Z,15Z)-octadecatetraenoyl-CoA + cholesterol → cholesterol-ester-6,9,12,15-octa + CoA  (endoplasmic reticulum)
   Genes: SOAT1 or SOAT2
   Rhea 17729; KEGG R01461

129. Steryl-ester acylhydrolase, EC 3.1.1.13
   cholesterol-ester-6,9,12,15-octa + H2O → cholesterol + H+ + stearidonic acid  (endoplasmic reticulum)
   Genes: LIPA or CEL
   Rhea 10100; KEGG R02115

130. Acyl-CoA:cholesterol O-acyltransferase, EC 2.3.1.26
   (8Z,11Z,14Z,17Z)-eicosatetraenoyl-CoA + cholesterol → cholesterol-ester-8,11,14,17-eico + CoA  (endoplasmic reticulum)
   Genes: SOAT1 or SOAT2
   Rhea 17729; KEGG R01461

131. Steryl-ester acylhydrolase, EC 3.1.1.13
   cholesterol-ester-8,11,14,17-eico + H2O → cholesterol + H+ + omega-3-arachidonic acid  (endoplasmic reticulum)
   Genes: LIPA or CEL
   Rhea 10100; KEGG R02115

132. Acyl-CoA:cholesterol O-acyltransferase, EC 2.3.1.26
   (5Z,8Z,11Z,14Z,17Z)-eicosapentaenoyl-CoA + cholesterol → cholesteryl (5Z,8Z,11Z,14Z,17Z)-eicosapentaenoate + CoA  (endoplasmic reticulum)
   Genes: SOAT1 or SOAT2
   Rhea 46612, 17729; KEGG R01461; MetaNetX MNXR192444

133. Steryl-ester acylhydrolase, EC 3.1.1.13
   cholesteryl (5Z,8Z,11Z,14Z,17Z)-eicosapentaenoate + H2O → cholesterol + EPA + H+  (endoplasmic reticulum)
   Genes: LIPA or CEL
   Rhea 10100; KEGG R02115; MetaNetX MNXR158799

134. Acyl-CoA:cholesterol O-acyltransferase, EC 2.3.1.26
   (7Z,10Z,13Z,16Z,19Z)-docosapentaenoyl-CoA + cholesterol → cholesterol-ester-7,10,13,16,19-docosa + CoA  (endoplasmic reticulum)
   Genes: SOAT1 or SOAT2
   Rhea 17729; KEGG R01461; MetaNetX MNXR158753

135. Steryl-ester acylhydrolase, EC 3.1.1.13
   cholesterol-ester-7,10,13,16,19-docosa + H2O → cholesterol + DPA + H+  (endoplasmic reticulum)
   Genes: LIPA or CEL
   Rhea 10100; KEGG R02115; MetaNetX MNXR158800

136. Acyl-CoA:cholesterol O-acyltransferase, EC 2.3.1.26
   (9Z,12Z,15Z,18Z,21Z)-tetracosapentaenoyl-CoA + cholesterol → cholesterol-ester-9,12,15,18,21-tetra + CoA  (endoplasmic reticulum)
   Genes: SOAT1 or SOAT2
   Rhea 17729; KEGG R01461

137. Steryl-ester acylhydrolase, EC 3.1.1.13
   cholesterol-ester-9,12,15,18,21-tetra + H2O → (9Z,12Z,15Z,18Z,21Z)-TPA + cholesterol + H+  (endoplasmic reticulum)
   Genes: LIPA or CEL
   Rhea 10100; KEGG R02115

138. Acyl-CoA:cholesterol O-acyltransferase, EC 2.3.1.26
   (6Z,9Z,12Z,15Z,18Z,21Z)-tetracosahexaenoyl-CoA + cholesterol → cholesterol-ester-6,9,12,15,18,21-tetra + CoA  (endoplasmic reticulum)
   Genes: SOAT1 or SOAT2
   Rhea 17729; KEGG R01461

139. Steryl-ester acylhydrolase, EC 3.1.1.13
   cholesterol-ester-6,9,12,15,18,21-tetra + H2O → (6Z,9Z,12Z,15Z,18Z,21Z)-THA + cholesterol + H+  (endoplasmic reticulum)
   Genes: LIPA or CEL
   Rhea 10100; KEGG R02115

140. Acyl-CoA:cholesterol O-acyltransferase, EC 2.3.1.26
   (4Z,7Z,10Z,13Z,16Z,19Z)-docosahexaenoyl-CoA + cholesterol → cholesterol-ester-4,7,10,13,16,19-doco + CoA  (endoplasmic reticulum)
   Genes: SOAT1 or SOAT2
   Rhea 17729; KEGG R01461

141. Steryl-ester acylhydrolase, EC 3.1.1.13
   cholesterol-ester-4,7,10,13,16,19-doco + H2O → cholesterol + DHA + H+  (endoplasmic reticulum)
   Genes: LIPA or CEL
   Rhea 10100; KEGG R02115

142. Acyl-CoA:cholesterol O-acyltransferase, EC 2.3.1.26
   (11Z,14Z,17Z)-eicosatrienoyl-CoA + cholesterol → cholesterol-ester-11,14,17-eico + CoA  (endoplasmic reticulum)
   Genes: SOAT1 or SOAT2
   Rhea 17729; KEGG R01461

143. Steryl-ester acylhydrolase, EC 3.1.1.13
   cholesterol-ester-11,14,17-eico + H2O → (11Z,14Z,17Z)-eicosatrienoic acid + cholesterol + H+  (endoplasmic reticulum)
   Genes: LIPA or CEL
   Rhea 10100; KEGG R02115

144. Acyl-CoA:cholesterol O-acyltransferase, EC 2.3.1.26
   13,16,19-docosatrienoyl-CoA + cholesterol → cholesterol-ester-13,16,19-doco + CoA  (endoplasmic reticulum)
   Genes: SOAT1 or SOAT2
   Rhea 17729; KEGG R01461

145. Steryl-ester acylhydrolase, EC 3.1.1.13
   cholesterol-ester-13,16,19-doco + H2O → 13,16,19-docosatrienoic acid + cholesterol + H+  (endoplasmic reticulum)
   Genes: LIPA or CEL
   Rhea 10100; KEGG R02115

146. Acyl-CoA:cholesterol O-acyltransferase, EC 2.3.1.26
   10,13,16,19-docosatetraenoyl-CoA + cholesterol → cholesterol-ester-10,13,16,19-docosa + CoA  (endoplasmic reticulum)
   Genes: SOAT1 or SOAT2
   Rhea 17729; KEGG R01461

147. Acyl-CoA:cholesterol O-acyltransferase, EC 2.3.1.26
   12,15,18,21-tetracosatetraenoyl-CoA + cholesterol → cholesterol-ester-12,15,18,21-tetracosa + CoA  (endoplasmic reticulum)
   Genes: SOAT1 or SOAT2
   Rhea 17729; KEGG R01461

148. Steryl-ester acylhydrolase, EC 3.1.1.13
   cholesterol-ester-12,15,18,21-tetracosa + H2O → 12,15,18,21-tetracosatetraenoic acid + cholesterol + H+  (endoplasmic reticulum)
   Genes: LIPA or CEL
   Rhea 10100; KEGG R02115

149. Acyl-CoA:cholesterol O-acyltransferase, EC 2.3.1.26
   cholesterol + linoleoyl-CoA → cholesterol-ester-lin + CoA  (endoplasmic reticulum)
   Genes: SOAT1 or SOAT2
   Evidence: PMID 2760547, 7822296, 9242919
   Rhea 42796, 17729; KEGG R01461; MetaNetX MNXR105441

150. Steryl-ester acylhydrolase, EC 3.1.1.13
   cholesterol-ester-lin + H2O → cholesterol + H+ + linoleate  (endoplasmic reticulum)
   Genes: LIPA or CEL
   Evidence: PMID 11230747, 8112342
   Rhea 10100; KEGG R02115; MetaNetX MNXR105448

151. Acyl-CoA:cholesterol O-acyltransferase, EC 2.3.1.26
   cholesterol + gamma-linolenoyl-CoA → cholesterol-ester-gamma-lin + CoA  (endoplasmic reticulum)
   Genes: SOAT1 or SOAT2
   Evidence: PMID 2760547, 7822296, 9242919
   Rhea 17729; KEGG R01461; MetaNetX MNXR105443

152. Steryl-ester acylhydrolase, EC 3.1.1.13
   cholesterol-ester-gamma-lin + H2O → cholesterol + gamma-linolenate + H+  (endoplasmic reticulum)
   Genes: LIPA or CEL
   Evidence: PMID 11230747, 8112342
   Rhea 10100; KEGG R02115; MetaNetX MNXR105450

153. Acyl-CoA:cholesterol O-acyltransferase, EC 2.3.1.26
   cholesterol + dihomo-gamma-linolenoyl-CoA → cholesterol-ester-dihomo-gamma + CoA  (endoplasmic reticulum)
   Genes: SOAT1 or SOAT2
   Rhea 17729; KEGG R01461; MetaNetX MNXR158759

154. Steryl-ester acylhydrolase, EC 3.1.1.13
   cholesterol-ester-dihomo-gamma + H2O → cholesterol + dihomo-gamma-linolenate + H+  (endoplasmic reticulum)
   Genes: LIPA or CEL
   Rhea 10100; KEGG R02115; MetaNetX MNXR158806

155. Acyl-CoA:cholesterol O-acyltransferase, EC 2.3.1.26
   arachidonoyl-CoA + cholesterol → cholesterol-ester-arach + CoA  (endoplasmic reticulum)
   Genes: SOAT1 or SOAT2
   Evidence: PMID 2760547, 7822296, 9242919
   Rhea 17729; KEGG R01461; MetaNetX MNXR189070

156. Steryl-ester acylhydrolase, EC 3.1.1.13
   cholesterol-ester-arach + H2O → arachidonate + cholesterol + H+  (endoplasmic reticulum)
   Genes: LIPA or CEL
   Evidence: PMID 11230747, 8112342
   Rhea 10100; KEGG R02115; MetaNetX MNXR105451

157. Acyl-CoA:cholesterol O-acyltransferase, EC 2.3.1.26
   (7Z,10Z,13Z,16Z)-docosatetraenoyl-CoA + cholesterol → cholesterol-ester-7,10,13,16-docosa + CoA  (endoplasmic reticulum)
   Genes: SOAT1 or SOAT2
   Rhea 17729; KEGG R01461

158. Steryl-ester acylhydrolase, EC 3.1.1.13
   cholesterol-ester-7,10,13,16-docosa + H2O → adrenic acid + cholesterol + H+  (endoplasmic reticulum)
   Genes: LIPA or CEL
   Rhea 10100; KEGG R02115

159. Acyl-CoA:cholesterol O-acyltransferase, EC 2.3.1.26
   (9Z,12Z,15Z,18Z)-tetracosatetraenoyl-CoA + cholesterol → cholesterol-ester-9,12,15,18-tetraco + CoA  (endoplasmic reticulum)
   Genes: SOAT1 or SOAT2
   Rhea 17729; KEGG R01461

160. Steryl-ester acylhydrolase, EC 3.1.1.13
   cholesterol-ester-9,12,15,18-tetraco + H2O → (9Z,12Z,15Z,18Z)-TTA + cholesterol + H+  (endoplasmic reticulum)
   Genes: LIPA or CEL
   Rhea 10100; KEGG R02115

161. Acyl-CoA:cholesterol O-acyltransferase, EC 2.3.1.26
   (6Z,9Z,12Z,15Z,18Z)-tetracosapentaenoyl-CoA + cholesterol → cholesterol-ester-6,9,12,15,18-tetraco + CoA  (endoplasmic reticulum)
   Genes: SOAT1 or SOAT2
   Rhea 17729; KEGG R01461

162. Steryl-ester acylhydrolase, EC 3.1.1.13
   cholesterol-ester-6,9,12,15,18-tetraco + H2O → (6Z,9Z,12Z,15Z,18Z)-TPA + cholesterol + H+  (endoplasmic reticulum)
   Genes: LIPA or CEL
   Rhea 10100; KEGG R02115

163. Acyl-CoA:cholesterol O-acyltransferase, EC 2.3.1.26
   (4Z,7Z,10Z,13Z,16Z)-docosapentaenoyl-CoA + cholesterol → cholesterol-ester-4,7,10,13,16-docosa + CoA  (endoplasmic reticulum)
   Genes: SOAT1 or SOAT2
   Rhea 17729; KEGG R01461

164. Steryl-ester acylhydrolase, EC 3.1.1.13
   cholesterol-ester-4,7,10,13,16-docosa + H2O → (4Z,7Z,10Z,13Z,16Z)-DPA + cholesterol + H+  (endoplasmic reticulum)
   Genes: LIPA or CEL
   Rhea 10100; KEGG R02115

165. Acyl-CoA:cholesterol O-acyltransferase, EC 2.3.1.26
   (11Z,14Z)-eicosadienoyl-CoA + cholesterol → cholesterol-ester-11,14-eicosa + CoA  (endoplasmic reticulum)
   Genes: SOAT1 or SOAT2
   Rhea 17729; KEGG R01461; MetaNetX MNXR158764

166. Steryl-ester acylhydrolase, EC 3.1.1.13
   cholesterol-ester-11,14-eicosa + H2O → (11Z,14Z)-eicosadienoic acid + cholesterol + H+  (endoplasmic reticulum)
   Genes: LIPA or CEL
   Rhea 10100; KEGG R02115; MetaNetX MNXR158811

167. Acyl-CoA:cholesterol O-acyltransferase, EC 2.3.1.26
   (13Z,16Z)-docosadienoyl-CoA + cholesterol → cholesterol-ester-13,16-docosa + CoA  (endoplasmic reticulum)
   Genes: SOAT1 or SOAT2
   Rhea 17729; KEGG R01461

168. Steryl-ester acylhydrolase, EC 3.1.1.13
   cholesterol-ester-13,16-docosa + H2O → (13Z,16Z)-docosadienoic acid + cholesterol + H+  (endoplasmic reticulum)
   Genes: LIPA or CEL
   Rhea 10100; KEGG R02115

169. Acyl-CoA:cholesterol O-acyltransferase, EC 2.3.1.26
   10,13,16-docosatrienoyl-CoA + cholesterol → cholesterol-ester-10,13,16-docosa + CoA  (endoplasmic reticulum)
   Genes: SOAT1 or SOAT2
   Rhea 17729; KEGG R01461

170. Steryl-ester acylhydrolase, EC 3.1.1.13
   cholesterol-ester-10,13,16-docosa + H2O → (10Z,13Z,16Z)-docosatrienoic acid + cholesterol + H+  (endoplasmic reticulum)
   Genes: LIPA or CEL
   Rhea 10100; KEGG R02115

171. Steryl-ester acylhydrolase, EC 3.1.1.13
   cholesterol-ester-tridec + H2O → cholesterol + H+ + tridecylic acid  (lysosome)
   Genes: LIPA or CEL
   Rhea 10100; KEGG R02115

172. Steryl-ester acylhydrolase, EC 3.1.1.13
   cholesterol-ester-penta + H2O → cholesterol + H+ + pentadecylic acid  (lysosome)
   Genes: LIPA or CEL
   Rhea 10100; KEGG R02115; MetaNetX MNXR158772

173. Steryl-ester acylhydrolase, EC 3.1.1.13
   cholesterol-ester-palm + H2O → cholesterol + H+ + palmitate  (lysosome)
   Genes: LIPA or CEL
   Evidence: PMID 11230747, 8112342
   Rhea 10100; KEGG R02115; MetaNetX MNXR105445

174. Steryl-ester acylhydrolase, EC 3.1.1.13
   cholesterol-ester-palmn + H2O → cholesterol + H+ + palmitolate  (lysosome)
   Genes: LIPA or CEL
   Rhea 10100; KEGG R02115; MetaNetX MNXR105446

175. Steryl-ester acylhydrolase, EC 3.1.1.13
   cholesterol-ester-stea + H2O → cholesterol + H+ + stearate  (lysosome)
   Genes: LIPA or CEL
   Evidence: PMID 11230747, 8112342
   Rhea 10100; KEGG R02115; MetaNetX MNXR163356

176. Steryl-ester acylhydrolase, EC 3.1.1.13
   cholesterol-ester-ol + H2O → cholesterol + H+ + oleate  (lysosome)
   Genes: LIPA or CEL
   Evidence: PMID 11230747, 8112342
   Rhea 33875, 10100; KEGG R02115; MetaNetX MNXR105447

177. Steryl-ester acylhydrolase, EC 3.1.1.13
   cholesterol-ester-nanode + H2O → cholesterol + H+ + nonadecylic acid  (lysosome)
   Genes: LIPA or CEL
   Rhea 10100; KEGG R02115

178. Steryl-ester acylhydrolase, EC 3.1.1.13
   cholesterol-ester-trico + H2O → cholesterol + H+ + tricosanoic acid  (lysosome)
   Genes: LIPA or CEL
   Rhea 10100; KEGG R02115

179. Steryl-ester acylhydrolase, EC 3.1.1.13
   cholesterol-ester-tetraco + H2O → cholesterol + H+ + lignocerate  (lysosome)
   Genes: LIPA or CEL
   Rhea 10100; KEGG R02115